PEP-dependent transporter in an organism or community that the file does not name
Subsystem of SRR9274620.asm1 (Gibbons-Lab/2021_microbiome_course_data), a genome-scale metabolic model of an organism or community that the file does not name. It holds 3 reactions and 2 genes.
The model file names no subsystems; reactions are grouped by the subsystem or pathway that their identifiers have in BiGG, VMH, KEGG or MetaCyc, so a group may be only a fragment of its pathway.

reaction | equation | compartment | EC | gene rule | PMID
FUCpts | L-fuculose [extracellular space] + Phosphoenolpyruvate [cytosol] -> L-Fuculose 1-phosphate [cytosol] + Pyruvate [cytosol] | several | - | - | -
GLCADpts | Alpha D-glucose [extracellular space] + Phosphoenolpyruvate [cytosol] -> Alpha-D-glucose 6 phosphate [cytosol] + Pyruvate [cytosol] | several | - | k141_37_587 | -
SBTpts: D-sorbitol transport via PEP:Pyr PTS | Phosphoenolpyruvate [cytosol] + D-Sorbitol [extracellular space] -> Pyruvate [cytosol] + D-Sorbitol 6-phosphate [cytosol] | several | - | k141_28_6 | -

Genes: k141_37_587, k141_28_6